formaldehyde assimilation III (dihydroxyacetone cycle) in an organism or community that the file does not name
Subsystem of HS (PaulineGHG/aucomana), a genome-scale metabolic model of an organism or community that the file does not name. It holds 11 reactions and 20 genes.

1. fructose-bisphosphate aldolase, class II family
   β-D-fructose 1,6-bisphosphate <-> glycerone phosphate + D-glyceraldehyde 3-phosphate  (cytosol)
   Genes: (EcHS_A3083) or (EcHS_A2233) or (EcHS_A1857)

2. triosephosphate isomerase
   D-glyceraldehyde 3-phosphate <-> glycerone phosphate  (cytosol)
   Genes: EcHS_A4150

3. transketolase
   D-sedoheptulose 7-phosphate + D-glyceraldehyde 3-phosphate <-> D-ribose 5-phosphate + D-xylulose 5-phosphate  (cytosol)
   Genes: (EcHS_A2594) or (EcHS_A3093)

4. ribose 5-phosphate isomerase A
   D-ribose 5-phosphate <-> D-ribulose 5-phosphate  (cytosol)
   Genes: (EcHS_A3072) or (EcHS_A4331)

5. ribulose-phosphate 3-epimerase
   D-ribulose 5-phosphate <-> D-xylulose 5-phosphate  (cytosol)
   Genes: EcHS_A3582

6. transketolase
   D-erythrose 4-phosphate + D-xylulose 5-phosphate <-> β-D-fructofuranose 6-phosphate + D-glyceraldehyde 3-phosphate  (cytosol)
   Genes: (EcHS_A2594) or (EcHS_A3093)

7. transaldolase
   D-sedoheptulose 7-phosphate + D-glyceraldehyde 3-phosphate <-> β-D-fructofuranose 6-phosphate + D-erythrose 4-phosphate  (cytosol)
   Genes: (EcHS_A0009) or (EcHS_A2593) or (EcHS_A0883)

8. glyceraldehyde-3-phosphate dehydrogenase (phosphorylating)
   D-glyceraldehyde 3-phosphate + phosphate + NAD+ <-> 3-phospho-D-glyceroyl phosphate + NADH + H+  (cytosol)
   Genes: (EcHS_A1499) or (EcHS_A1864)

9. phosphoglycerate kinase
   3-phospho-D-glycerate + ATP <-> ADP + 3-phospho-D-glyceroyl phosphate  (cytosol)
   Genes: EcHS_A3084

10. fructose-1,6-bisphosphatase
   β-D-fructose 1,6-bisphosphate + H2O -> phosphate + β-D-fructofuranose 6-phosphate  (cytosol)
   Genes: (EcHS_A4485) or (EcHS_A4156) or (EcHS_A3088) or (EcHS_A0820)

11. ATP:glycerone phosphotransferase
   dihydroxyacetone + ATP -> H+ + glycerone phosphate + ADP  (cytosol)
   Genes: EcHS_A1304